Phenylpropanoid biosynthesis in Tolumonas auensis (strain DSM 9187 / TA4)
Subsystem of Path2Models BMID000000141974, a genome-scale metabolic model of Tolumonas auensis (strain DSM 9187 / TA4). It holds 5 reactions and 4 genes.
The model assigns no subsystems; reactions are grouped by the KEGG pathway of their KEGG reaction, so a group may be only a fragment of its pathway. Arrows are two-way because the pipeline did not curate directions.

reaction | equation | compartment | EC | gene rule | PMID
MNXR15520_i: Donor:hydrogen-peroxide oxidoreductase | 4-hydroxycinnamyl alcohol <-> p-hydroxyphenyl lignin | intracellular | 1.11.1.21, 1.11.1.7 | Tola_0995 | -
MNXR15083_i: Donor:hydrogen-peroxide oxidoreductase | coniferol <-> guaiacyl lignin | intracellular | 1.11.1.21, 1.11.1.7 | Tola_0995 | -
MNXR35951_i: Donor:hydrogen-peroxide oxidoreductase | sinapyl alcohol <-> syringal lignin | intracellular | 1.11.1.21, 1.11.1.7 | Tola_0995 | -
MNXR942_i: beta-D-Glucosyl-2-coumarinate glucohydrolase | H2O + cis-beta-D-glucosyl-2-hydroxycinnamate <-> cis-2-coumarate + D-glucopyranose | intracellular | 3.2.1.21 | Tola_1517 or Tola_1714 or Tola_1809 | -
MNXR15869_i: R04999 | H2O + coumarin <-> H(+) + cis-2-coumarate | intracellular | - | - | -